One subsystem of 34062.31 (emmamglass/Bacterial_Pathogens_GENRE_Database), a genome-scale metabolic model of Faucicola osloensis: 11 reactions and 14 genes.
The model file names no subsystems; reactions are grouped by the subsystem or pathway that their identifiers have in BiGG, VMH, KEGG or MetaCyc, so a group may be only a fragment of its pathway.
The model names genes by KEGG entries, such as orn:DV701_17895. These are probably homologs, not this organism's own genes.

1. Phosphatidylglycerol:Membrane-Derived-Oligosaccharide-D-Glucose Glycerophosphotransferase, EC 2.7.8.20
   Phosphatidylglycerol + Diglucosyl-diacylglycerol <=> Glycerophosphoglycoglycerolipid + 1,2-Diacyl-sn-glycerol  (cytosol)
   Genes: orn:DV701_17895

2. ATP:1,2-diacylglycerol 3-phosphotransferase, EC 2.7.1.107
   ATP + 1,2-Diacyl-sn-glycerol <=> ADP + H+ + 1,2-diacyl-sn-glycerol 3-phosphate  (cytosol)
   Genes: mos:AXE82_05375 or bcn:Bcen_1660

3. Acyl-Coa:1-Acyl-Sn-Glycerol-3-Phosphate 2-O-Acyltransferase, EC 2.3.1.51
   1,2-diacyl-sn-glycerol 3-phosphate + CoA + 2 H+ <=> 1-Acyl-sn-glycerol 3-phosphate + Acyl-CoA  (cytosol)
   Genes: slac:SKTS_33760 or sat:SYN_01275

4. acyl-CoA:sn-glycerol-3-phosphate 1-O-acyltransferase, EC 2.3.1.15
   Glycerol-3-phosphate + H+ + Acyl-CoA <=> CoA + 1-Acyl-sn-glycerol 3-phosphate  (cytosol)
   Genes: mos:AXE82_06695

5. Acyl-Coa:1,2-Diacyl-Sn-Glycerol O-Acyltransferase, EC 2.3.1.20
   CoA + Triglyceride <=> 1,2-Diacyl-sn-glycerol + Acyl-CoA  (cytosol)
   Genes: mos:AXE82_04025

6. Diacylglycerol Acylhydrolase, EC 3.1.1.3, 3.1.1.79
   H2O + 1,2-Diacyl-sn-glycerol <=> Glyceride + Carboxylic acid + H+  (cytosol)
   Genes: mos:AXE82_04195

7. Monoacylglycerol Acylhydrolase, EC 3.1.1.23, 3.1.1.79
   H2O + Glyceride <=> Carboxylic acid + H+ + Glycerol  (cytosol)
   Genes: deh:cbdbA175 or ddh:Desde_0378

8. ATP:glycerol 3-phosphotransferase, EC 2.7.1.30
   ATP + Glycerol <=> ADP + H+ + Glycerol-3-phosphate  (cytosol)
   Genes: mos:AXE82_00165

9. 1,2-Diacyl-sn-glycerol 3-phosphate phosphohydrolase, EC 3.1.3.4, 3.1.3.81
   H2O + 1,2-diacyl-sn-glycerol 3-phosphate <=> Phosphate + 1,2-Diacyl-sn-glycerol  (cytosol)
   Genes: hax:BALOs_0992

10. D-Glyceraldehyde:Nad+ Oxidoreductase, EC 1.2.1.3
   D-Glyceraldehyde + H2O + NAD => Glycerate + NADH + 2 H+  (cytosol)
   Genes: bxe:Bxe_A0172 or sld:T261_0279

11. Triacylglycerol acylhydrolase, EC 3.1.1.3
   Triglyceride + H2O <=> 1,2-Diacyl-sn-glycerol + H+ + Fatty acid  (cytosol)
   Genes: mos:AXE82_04195

Genes: slac:SKTS_33760, sat:SYN_01275, orn:DV701_17895, mos:AXE82_05375, bcn:Bcen_1660, mos:AXE82_06695, bxe:Bxe_A0172, sld:T261_0279, mos:AXE82_00165, mos:AXE82_04195, deh:cbdbA175, ddh:Desde_0378, hax:BALOs_0992, mos:AXE82_04025

Subsystem: Glycerolipid metabolism